SRR9219852.asm1 (Gibbons-Lab/2021_microbiome_course_data): Alternate Carbon and Nitrogen source, Dipeptide Metabolism
Organism: an organism or community that the file does not name
14 reactions and 2 genes.
The model file names no subsystems; reactions are grouped by the subsystem or pathway that their identifiers have in BiGG, VMH, KEGG or MetaCyc, so a group may be only a fragment of its pathway.

1. 1 Pyrroline 2 carboxylate cyclation
   5-Amino-2-oxopentanoate ⇌ 1-Pyrroline-2-carboxylate + H2O + H+  (cytosol)
   Genes: none (spontaneous)

2. Aminopeptidase  Ala His
   L alaninylhistidine + H2O → L-Alanine + L-Histidine  (cytosol)
   Genes: k141_82_27 or k141_83_65

3. Aminopeptidase  Ala Leu
   L alaninylleucine + H2O → L-Alanine + L-Leucine  (cytosol)
   Genes: k141_82_27 or k141_83_65

4. Hydrolysis of Leucylleucine in the small intestine for cellular uptake, EC 3.4.13
   H2O + Leucylleucine ⇌ 2 L-Leucine  (cytosol)
   Genes: k141_82_27 or k141_83_65

5. Aminopeptidase  Ala Thr
   L alaninylthreonine + H2O → L-Alanine + L-Threonine  (cytosol)
   Genes: k141_82_27 or k141_83_65

6. Aminopeptidase  Ala Trp
   L alaninyltryptophan + H2O → L-Alanine + L-Tryptophan  (cytosol)
   Genes: k141_82_27 or k141_83_65

7. Aminopeptidase  Gly Gln
   L glycinylglutamine + H2O → L-Glutamine + Glycine  (cytosol)
   Genes: k141_82_27 or k141_83_65

8. Aminopeptidase  Gly Glu
   L glycinylglutamate + H2O → L-Glutamate + Glycine  (cytosol)
   Genes: k141_82_27 or k141_83_65

9. Aminopeptidase  Gly Met
   L Glycinylmethionine + H2O → Glycine + L-Methionine  (cytosol)
   Genes: k141_82_27 or k141_83_65

10. Aminopeptidase  Gly Ser
   L glycinylserine + H2O → Glycine + L-Serine  (cytosol)
   Genes: k141_82_27 or k141_83_65

11. Aminopeptidase  His Gly
   H2O + L histidinylglycine → Glycine + L-Histidine  (cytosol)
   Genes: k141_82_27 or k141_83_65

12. Aminopeptidase  His His
   H2O + L histidinylhistidine → 2 L-Histidine  (cytosol)
   Genes: k141_82_27 or k141_83_65

13. Hydrolysis of glycylycine for uptake
   Glycylglycine + H2O → 2 Glycine  (cytosol)
   Genes: k141_82_27 or k141_83_65

14. Hydrolysis of glycylphenylalanine, EC 3.4.11.2
   Glycylphenylalanine + H2O → Glycine + L-Phenylalanine  (cytosol)
   Genes: k141_82_27 or k141_83_65

Genes: k141_82_27, k141_83_65